A KEGG organism pathway
Organism: Aquimarina sp. ERC-38 (Prokaryotes > Bacteria > Bacteroidota > Aquimarina)
Derived from the reference map by orthology, which does not show that the pathway is active here.

Reactions:
* Acetyl-CoA <=> Acetoacetyl-CoA. 2 Acetyl-CoA <=> CoA + Acetoacetyl-CoA (R00238, EC 2.3.1.9). Catalysed by acetyl-CoA C-acetyltransferase: NBT05_14805.
* (S)-3-Hydroxy-3-methylglutaryl-CoA => Acetoacetate + Acetyl-CoA. (S)-3-Hydroxy-3-methylglutaryl-CoA <=> Acetyl-CoA + Acetoacetate (R01360, EC 4.1.3.4). Catalysed by hydroxymethylglutaryl-CoA lyase: NBT05_15955.
* Succinate semialdehyde => Succinate. Succinate semialdehyde + NAD+ + H2O <=> Succinate + NADH + H+ (R00713, EC 1.2.1.16). Catalysed by succinate-semialdehyde dehydrogenase / glutarate-semialdehyde dehydrogenase: NBT05_01245.
* Succinate semialdehyde => Succinate. Succinate semialdehyde + NADP+ + H2O <=> Succinate + NADPH + H+ (R00714, EC 1.2.1.16, 1.2.1.79). Catalysed by succinate-semialdehyde dehydrogenase / glutarate-semialdehyde dehydrogenase: NBT05_01245.
* Acetoacetate <=> Acetoacetyl-CoA. Succinyl-CoA + Acetoacetate <=> Succinate + Acetoacetyl-CoA (R00410, EC 2.8.3.5). Catalysed by 3-oxoacid CoA-transferase subunit A: NBT05_06100; 3-oxoacid CoA-transferase subunit B: NBT05_06110.
* Succinate <=> Fumarate. Quinone + Succinate <=> Hydroquinone + Fumarate (R02164, EC 1.3.5.1). Catalysed by succinate dehydrogenase flavoprotein subunit: NBT05_05515; succinate dehydrogenase iron-sulfur subunit: NBT05_05525; succinate dehydrogenase cytochrome b subunit: NBT05_05510.
* (R)-Malate <=> Pyruvate. (R)-Malate + NAD+ <=> Pyruvate + CO2 + NADH + H+ (R00215, EC 1.1.1.83). Catalysed by tartrate dehydrogenase/decarboxylase / D-malate dehydrogenase: NBT05_12535.
* Pyruvate => (S)-2-Acetolactate. (S)-2-Acetolactate + CO2 <=> 2 Pyruvate (R00226, EC 2.2.1.6). Catalysed by acetolactate synthase I/II/III large subunit: ilvB (NBT05_13200); acetolactate synthase I/III small subunit: ilvN (NBT05_13205).
* (R)-Acetoin <=> (R,R)-Butane-2,3-diol. (R,R)-Butane-2,3-diol + NAD+ <=> (R)-Acetoin + NADH + H+ (R02946, EC 1.1.1.4). Catalysed by (R,R)-butanediol dehydrogenase / meso-butanediol dehydrogenase / diacetyl reductase: NBT05_09110.
* Diacetyl => (R)-Acetoin. (R)-Acetoin + NAD+ <=> Diacetyl + NADH + H+ (R02855, EC 1.1.1.303). Catalysed by (R,R)-butanediol dehydrogenase / meso-butanediol dehydrogenase / diacetyl reductase: NBT05_09110.
* Crotonoyl-CoA => Butanoyl-CoA. Butanoyl-CoA + NAD+ <=> Crotonoyl-CoA + NADH + H+ (R01171, EC 1.3.1.44). Catalysed by enoyl-[acyl-carrier protein] reductase / trans-2-enoyl-CoA reductase (NAD+): NBT05_15545.
* Crotonoyl-CoA <=> (S)-3-Hydroxybutanoyl-CoA. (S)-3-Hydroxybutanoyl-CoA <=> Crotonoyl-CoA + H2O (R03026, EC 4.2.1.150, 4.2.1.17). Catalysed by enoyl-CoA hydratase: NBT05_00075; short-chain-enoyl-CoA hydratase: NBT05_05785.
* (S)-3-Hydroxybutanoyl-CoA <=> Acetoacetyl-CoA. (S)-3-Hydroxybutanoyl-CoA + NAD+ <=> Acetoacetyl-CoA + NADH + H+ (R01975, EC 1.1.1.35). Catalysed by 3-hydroxyacyl-CoA dehydrogenase: NBT05_16300.
* (S)-3-Hydroxybutanoyl-CoA <=> Acetoacetyl-CoA. (S)-3-Hydroxybutanoyl-CoA + NADP+ <=> Acetoacetyl-CoA + NADPH + H+ (R01976, EC 1.1.1.157). Catalysed by 3-hydroxybutyryl-CoA dehydrogenase: NBT05_17985.
* meso-2,3-Butanediol <=> (S)-Acetoin. meso-2,3-Butanediol + NAD+ <=> (S)-Acetoin + NADH + H+ (R10504, EC 1.1.1.-). Catalysed by (R,R)-butanediol dehydrogenase / meso-butanediol dehydrogenase / diacetyl reductase: NBT05_09110.

The pathway described above: Butanoate metabolism - Aquimarina sp. ERC-38
KEGG pathway aqe00650
Class: Metabolism > Carbohydrate metabolism
